Fatty acid biosynthesis in Burkholderia gladioli
Subsystem of KBase model GCF_000959725.1, a genome-scale metabolic model of Burkholderia gladioli. It holds 29 reactions and 53 genes.
The model file names no subsystems; reactions are grouped by the subsystem or pathway that their identifiers have in BiGG, VMH, KEGG or MetaCyc, so a group may be only a fragment of its pathway.

reaction | equation | compartment | EC | gene rule | PMID
Butyryl-[acyl-carrier protein]:malonyl-CoA C-acyltransferase(decarboxylating, oxoacyl- and enoyl-reducing and thioester-hydrolysing) | NADPH + 2 H+ + But-2-enoyl-[acyl-carrier protein] -> NADP + Butyryl-ACP | cytosol | 1.3.1.10 | BM43_RS27230 and BM43_RS22555 | -
butyryl-[acyl-carrier protein]:malonyl-[acyl-carrier-protein] C-acyltransferase (decarboxylating) | Butyryl-ACP + Malonyl-acyl-carrierprotein- -> CO2 + 3-Oxohexanoyl-[acp] + ACP | cytosol | 2.3.1.179, 2.3.1.180, 2.3.1.41 | BM43_RS28785 and BM43_RS24580 and BM43_RS24590 and BM43_RS17270 and BM43_RS28805 | -
(3R)-3-Hydroxyhexanoyl-[acyl-carrier-protein]:NADP+ oxidoreductase | NADP + D-3-Hydroxyhexanoyl-[acp] <-> NADPH + 3-Oxohexanoyl-[acp] | cytosol | 1.1.1.100, 2.3.1.85, 2.3.1.86 | BM43_RS18965 and BM43_RS12645 and BM43_RS30520 and BM43_RS36985 and BM43_RS14440 and BM43_RS16480 and BM43_RS07710 and BM43_RS35530 and BM43_RS11520 and BM43_RS08820 and BM43_RS31170 and BM43_RS13790 and BM43_RS30820 and BM43_RS36680 and BM43_RS36635 and BM43_RS32285 and BM43_RS28795 and BM43_RS12150 and BM43_RS10790 | -
[Acyl-carrier-protein] acetyltransferase | CoA + H+ + hexadecanoyl-acp <-> Palmitoyl-CoA + ACP | cytosol | - | BM43_RS29960 and BM43_RS37740 and BM43_RS28790 and BM43_RS03165 and BM43_RS11865 and BM43_RS03220 and BM43_RS03210 and BM43_RS02485 and BM43_RS03155 | -
Malonyl-CoA:[acyl-carrier-protein] S-malonyltransferase | H+ + Malonyl-CoA + ACP <-> CoA + Malonyl-acyl-carrierprotein- | cytosol | 2.3.1.39, 2.3.1.85, 2.3.1.86 | BM43_RS29960 and BM43_RS37740 and BM43_RS28790 and BM43_RS03165 and BM43_RS11865 and BM43_RS03220 and BM43_RS03210 and BM43_RS02485 and BM43_RS03155 | -
hexanoyl-[acyl-carrier protein]:malonyl-[acyl-carrier-protein] C-acyltransferase (decarboxylating) | H+ + Hexanoyl-ACP + Malonyl-acyl-carrierprotein- -> CO2 + 3-oxooctanoyl-acp + ACP | cytosol | 2.3.1.179, 2.3.1.180, 2.3.1.41 | BM43_RS28785 and BM43_RS24580 and BM43_RS24590 and BM43_RS17270 and BM43_RS28805 | -
(3R)-3-Hydroxyoctanoyl-[acyl-carrier-protein]:NADP+ oxidoreductase | NADP + (R)-3-Hydroxyoctanoyl-[acyl-carrier protein] <-> NADPH + H+ + 3-oxooctanoyl-acp | cytosol | 1.1.1.100, 2.3.1.85, 2.3.1.86 | BM43_RS12645 and BM43_RS30520 and BM43_RS14440 and BM43_RS28795 and BM43_RS36985 and BM43_RS16480 and BM43_RS13790 and BM43_RS11520 and BM43_RS35530 and BM43_RS08820 and BM43_RS31170 and BM43_RS07710 and BM43_RS12150 and BM43_RS36680 and BM43_RS30820 and BM43_RS36635 and BM43_RS18965 and BM43_RS32285 and BM43_RS10790 | -
acetyl-CoA:[acyl-carrier-protein] S-acetyltransferase | Acetyl-CoA + ACP <-> CoA + Acetyl-ACP | cytosol | 2.3.1.179, 2.3.1.180, 2.3.1.38 | BM43_RS28785 and BM43_RS24590 and BM43_RS24580 and BM43_RS17270 and BM43_RS28805 | -
Acyl-[acyl-carrier-protein]:malonyl-[acyl-carrier-protein] C-acyltransferase (decarboxylating) | Malonyl-acyl-carrierprotein- + Acetyl-ACP -> CO2 + Acetoacetyl-ACP + ACP | cytosol | 2.3.1.179, 2.3.1.180, 2.3.1.41 | BM43_RS28785 and BM43_RS24580 and BM43_RS24590 and BM43_RS17270 and BM43_RS28805 | -
(3R)-3-Hydroxybutanoyl-[acyl-carrier protein]:NADP+ oxidoreductase | NADP + (R)-3-Hydroxybutanoyl-[acyl-carrier protein] <-> NADPH + Acetoacetyl-ACP | cytosol | 1.1.1.100, 2.3.1.85, 2.3.1.86 | BM43_RS18965 and BM43_RS12645 and BM43_RS30520 and BM43_RS36985 and BM43_RS14440 and BM43_RS16480 and BM43_RS07710 and BM43_RS35530 and BM43_RS11520 and BM43_RS08820 and BM43_RS31170 and BM43_RS13790 and BM43_RS30820 and BM43_RS36680 and BM43_RS36635 and BM43_RS32285 and BM43_RS28795 and BM43_RS12150 and BM43_RS10790 | -
fatty-acyl-ACP synthase (n-C14:0ACP), mitochondrial | H2O + 2 NADP + CO2 + Myristoyl-ACP + ACP -> 2 NADPH + 2 H+ + Dodecanoyl-ACP + Malonyl-acyl-carrierprotein- | cytosol | - | - | -
dodecanoyl-[acyl-carrier-protein]:malonyl-[acyl-carrier-protein] C-acyltransferase (decarboxylating) | Dodecanoyl-ACP + Malonyl-acyl-carrierprotein- -> CO2 + 3-oxotetradecanoyl-acp + ACP | cytosol | 2.3.1.179, 2.3.1.180, 2.3.1.41 | BM43_RS28785 and BM43_RS24580 and BM43_RS24590 and BM43_RS17270 and BM43_RS28805 | -
(3R)-3-Hydroxytetradecanoyl-[acyl-carrier-protein]:NADP+ oxidoreductase | NADP + HMA <-> NADPH + 3-oxotetradecanoyl-acp | cytosol | 1.1.1.100, 2.3.1.85, 2.3.1.86 | BM43_RS12645 and BM43_RS30520 and BM43_RS14440 and BM43_RS28795 and BM43_RS36985 and BM43_RS16480 and BM43_RS08820 and BM43_RS35530 and BM43_RS11520 and BM43_RS13790 and BM43_RS31170 and BM43_RS07710 and BM43_RS12150 and BM43_RS36680 and BM43_RS30820 and BM43_RS36635 and BM43_RS18965 and BM43_RS32285 and BM43_RS10790 | -
Decanoyl-[acyl-carrier protein]:malonyl-[acyl-carrier-protein] C-acyltransferase (decarboxylating) | Decanoyl-ACP + Malonyl-acyl-carrierprotein- -> CO2 + 3-oxododecanoyl-acp + ACP | cytosol | 2.3.1.179, 2.3.1.180, 2.3.1.41 | BM43_RS28785 and BM43_RS24580 and BM43_RS24590 and BM43_RS17270 and BM43_RS28805 | -
(3R)-3-Hydroxydodecanoyl-[acyl-carrier-protein]:NADP+ oxidoreductase | NADP + D-3-Hydroxydodecanoyl-[acp] <-> NADPH + 3-oxododecanoyl-acp | cytosol | 1.1.1.100, 2.3.1.85, 2.3.1.86 | BM43_RS12645 and BM43_RS18965 and BM43_RS30520 and BM43_RS36985 and BM43_RS14440 and BM43_RS16480 and BM43_RS07710 and BM43_RS08820 and BM43_RS13790 and BM43_RS11520 and BM43_RS31170 and BM43_RS35530 and BM43_RS36680 and BM43_RS30820 and BM43_RS36635 and BM43_RS32285 and BM43_RS28795 and BM43_RS12150 and BM43_RS10790 | -
Tetradecanoyl-[acyl-carrier protein]:malonyl-[acyl-carrier-protein] C-acyltransferase (decarboxylating) | Myristoyl-ACP + Malonyl-acyl-carrierprotein- -> CO2 + 3-oxohexadecanoyl-acp + ACP | cytosol | 2.3.1.179, 2.3.1.180, 2.3.1.41 | BM43_RS28785 and BM43_RS24590 and BM43_RS24580 and BM43_RS17270 and BM43_RS28805 | -
(3R)-3-Hydroxypalmitoyl-[acyl-carrier-protein]:NADP+ oxidoreductase | NADP + R-3-hydroxypalmitoyl-acyl-carrierprotein- <-> NADPH + 3-oxohexadecanoyl-acp | cytosol | 1.1.1.100, 2.3.1.85, 2.3.1.86 | BM43_RS12645 and BM43_RS18965 and BM43_RS30520 and BM43_RS36985 and BM43_RS14440 and BM43_RS16480 and BM43_RS07710 and BM43_RS35530 and BM43_RS11520 and BM43_RS13790 and BM43_RS31170 and BM43_RS08820 and BM43_RS36680 and BM43_RS30820 and BM43_RS36635 and BM43_RS32285 and BM43_RS28795 and BM43_RS12150 and BM43_RS10790 | -
Octanoyl-[acyl-carrier protein]:malonyl-[acyl-carrier-protein] C-acyltransferase (decarboxylating) | Octanoyl-ACP + Malonyl-acyl-carrierprotein- -> CO2 + 3-oxodecanoyl-acp + ACP | cytosol | 2.3.1.179, 2.3.1.180, 2.3.1.41 | BM43_RS28785 and BM43_RS24580 and BM43_RS24590 and BM43_RS17270 and BM43_RS28805 | -
(3R)-3-Hydroxydecanoyl-[acyl-carrier-protein]:NADP+ oxidoreductase | NADP + (R)-3-Hydroxydecanoyl-[acyl-carrier protein] <-> NADPH + H+ + 3-oxodecanoyl-acp | cytosol | 1.1.1.100, 2.3.1.85, 2.3.1.86 | BM43_RS18965 and BM43_RS12645 and BM43_RS30520 and BM43_RS36985 and BM43_RS14440 and BM43_RS16480 and BM43_RS07710 and BM43_RS08820 and BM43_RS13790 and BM43_RS11520 and BM43_RS31170 and BM43_RS35530 and BM43_RS30820 and BM43_RS36680 and BM43_RS36635 and BM43_RS32285 and BM43_RS28795 and BM43_RS12150 and BM43_RS10790 | -
biotin-carboxyl-carrier-protein:carbon-dioxide ligase (ADP-forming) | ATP + H2CO3 + Holo-[carboxylase] <-> ADP + Phosphate + H+ + Carboxybiotin-carboxyl-carrier protein | cytosol | 6.3.4.14 | BM43_RS26370 and BM43_RS26375 and BM43_RS17605 | -
Tetradecanoyl-[acyl-carrier protein]:malonyl-CoA C-acyltransferase(decarboxylating, oxoacyl- and enoyl-reducing and thioester-hydrolysing) | NADPH + 2 H+ + (2E)-Tetradecenoyl-[acp] -> NADP + Myristoyl-ACP | cytosol | 1.3.1.10, 2.3.1.85 | BM43_RS27230 and BM43_RS22555 | -
Decanoyl-[acyl-carrier protein]:malonyl-CoA C-acyltransferase(decarboxylating, oxoacyl- and enoyl-reducing and thioester-hydrolysing) | NADPH + 2 H+ + (2E)-Decenoyl-[acp] -> NADP + Decanoyl-ACP | cytosol | 1.3.1.10, 2.3.1.85 | BM43_RS27230 and BM43_RS22555 | -
fatty-acid--CoA ligase (hexadecenoate), peroxisomal | ATP + CoA + hexadecenoate -> PPi + AMP + Hexadecenoyl-CoA | cytosol | - | BM43_RS08970 and BM43_RS33445 and BM43_RS14950 and BM43_RS20585 and BM43_RS07380 and BM43_RS32230 and BM43_RS33985 and BM43_RS24150 and BM43_RS09035 and BM43_RS37735 and BM43_RS26095 and BM43_RS33980 and BM43_RS14955 and BM43_RS17275 | -
Hexanoyl-[acyl-carrier protein]:oxoacyl- and enoyl-reducing and thioester-hydrolysing) | NADPH + H+ + (2E)-Hexenoyl-[acp] -> NADP + Hexanoyl-ACP | cytosol | 1.3.1.10, 1.3.1.39, 2.3.1.85 | BM43_RS27230 and BM43_RS22555 | -
Palmitate:CoA ligase (AMP-forming) | ATP + CoA + Palmitate -> PPi + AMP + H+ + Palmitoyl-CoA | cytosol | 6.2.1.3 | BM43_RS08970 and BM43_RS33445 and BM43_RS14950 and BM43_RS20585 and BM43_RS07380 and BM43_RS32230 and BM43_RS33985 and BM43_RS24150 and BM43_RS09035 and BM43_RS37735 and BM43_RS26095 and BM43_RS33980 and BM43_RS14955 and BM43_RS17275 | -
Hexadecanoyl-[acyl-carrier protein:malonyl-CoA C-acyltransferase(decarboxylating, oxoacyl- and enoyl-reducing and thioester-hydrolysing) | NADPH + H+ + (2E)-Hexadecenoyl-[acp] -> NADP + hexadecanoyl-acp | cytosol | 1.3.1.10, 2.3.1.85 | BM43_RS27230 and BM43_RS22555 | -
Acetyl-CoA:carbon-dioxide ligase (ADP-forming) | ATP + Acetyl-CoA + H2CO3 <-> ADP + Phosphate + H+ + Malonyl-CoA | cytosol | 6.4.1.2 | BM43_RS17600 | -
Dodecanoyl-[acyl-carrier protein]: malonyl-CoA C-acyltransferase(decarboxylating, oxoacyl- and enoyl-reducing and thioester-hydrolysing) | NADPH + 2 H+ + (2E)-Dodecenoyl-[acp] -> NADP + Dodecanoyl-ACP | cytosol | 1.3.1.10, 1.3.1.39, 2.3.1.85 | BM43_RS27230 and BM43_RS22555 | -
Octanoyl-[acyl-carrier protein]:malonyl-CoA C-acyltransferase(decarboxylating, oxoacyl- and enoyl-reducing and thioester-hydrolysing) | NADPH + H+ + (2E)-Octenoyl-[acp] -> NADP + Octanoyl-ACP | cytosol | 1.3.1.10, 1.3.1.39, 2.3.1.85 | BM43_RS27230 and BM43_RS22555 | -

Genes: BM43_RS27230, BM43_RS22555, BM43_RS28785, BM43_RS24580, BM43_RS24590, BM43_RS17270, BM43_RS28805, BM43_RS26370, BM43_RS26375, BM43_RS17605, BM43_RS29960, BM43_RS37740, BM43_RS28790, BM43_RS03165, BM43_RS11865, BM43_RS03220, BM43_RS03210, BM43_RS02485, BM43_RS03155, BM43_RS12645, BM43_RS18965, BM43_RS30520, BM43_RS36985, BM43_RS14440, BM43_RS16480, BM43_RS07710, BM43_RS35530, BM43_RS11520, BM43_RS13790, BM43_RS31170, BM43_RS08820, BM43_RS36680, BM43_RS30820, BM43_RS36635, BM43_RS32285, BM43_RS28795, BM43_RS12150, BM43_RS10790, BM43_RS08970, BM43_RS33445, BM43_RS14950, BM43_RS20585, BM43_RS07380, BM43_RS32230, BM43_RS33985, BM43_RS24150, BM43_RS09035, BM43_RS37735, BM43_RS26095, BM43_RS33980, BM43_RS14955, BM43_RS17275, BM43_RS17600